Achromobacter xylosoxidans NJ810_G1325 (cristalzucsd/Achromobacter_xylosoxidans): Purine and Pyrimidine Biosynthesis
Organism: Achromobacter xylosoxidans
27 reactions and 22 genes.
The model file names no subsystems; reactions are grouped by the subsystem or pathway that their identifiers have in BiGG, VMH, KEGG or MetaCyc, so a group may be only a fragment of its pathway.

1. Dihydroorotase (DHORTS), EC 3.5.2.3
   (S)-Dihydroorotate + H2O <-> H+ + N-Carbamoyl-L-aspartate  (cytoplasm)
   Genes: fig|85698.283.peg.5246

2. Orotidine-5'-phosphate decarboxylase (OMPDC), EC 4.1.1.23
   H+ + Orotidine 5'-phosphate -> UMP + CO2  (cytoplasm)
   Genes: fig|85698.283.peg.884

3. Orotate phosphoribosyltransferase (ORPT), EC 2.4.2.10
   Orotidine 5'-phosphate + Diphosphate <-> 5-Phospho-alpha-D-ribose 1-diphosphate + Orotate  (cytoplasm)
   Genes: fig|85698.283.peg.311

4. Glutamine phosphoribosyldiphosphate amidotransferase (GLUPRT), EC 2.4.2.14
   L-Glutamine + H2O + 5-Phospho-alpha-D-ribose 1-diphosphate -> Diphosphate + L-Glutamate + 5-Phospho-beta-D-ribosylamine  (cytoplasm)
   Genes: fig|85698.283.peg.2015 or fig|85698.283.peg.2015

5. Phosphoribosylglycinamide synthase (PRAGSr), EC 6.3.4.13
   ATP + Glycine + 5-Phospho-beta-D-ribosylamine <-> H+ + ADP + Phosphate + N1-(5-Phospho-D-ribosyl)glycinamide  (cytoplasm)
   Genes: fig|85698.283.peg.1477

6. GAR transformylase-T (GART), EC 2.1.2.-
   ATP + Formate + N1-(5-Phospho-D-ribosyl)glycinamide -> H+ + ADP + Phosphate + N2-Formyl-N1-(5-phospho-D-ribosyl)glycinamide  (cytoplasm)
   Genes: fig|85698.283.peg.346

7. Phosphoribosylformylglycinamidine synthase (PRFGS), EC 6.3.5.3
   ATP + L-Glutamine + H2O + N2-Formyl-N1-(5-phospho-D-ribosyl)glycinamide -> 2-(Formamido)-N1-(5-phospho-D-ribosyl)acetamidine + H+ + ADP + Phosphate + L-Glutamate  (cytoplasm)
   Genes: fig|85698.283.peg.3095 or fig|85698.283.peg.3095

8. Phosphoribosylaminoimidazole synthase (PRAIS), EC 6.3.3.1
   2-(Formamido)-N1-(5-phospho-D-ribosyl)acetamidine + ATP -> 2 H+ + ADP + 5-amino-1-(5-phospho-D-ribosyl)imidazole + Phosphate  (cytoplasm)
   Genes: fig|85698.283.peg.5123

9. Phosphoribosylaminoimidazole carboxylase (AIRC2), EC 6.3.4.18
   5-amino-1-(5-phospho-D-ribosyl)imidazole + ATP + Bicarbonate -> H+ + ADP + Phosphate + 5-phosphoribosyl-5-carboxyaminoimidazole  (cytoplasm)
   Genes: fig|85698.283.peg.1323

10. Phosphoribosylaminoimidazole carboxylase (mutase rxn) (AIRC3), EC 5.4.99.18
   5-amino-1-(5-phospho-D-ribosyl)imidazole-4-carboxylate <-> 5-phosphoribosyl-5-carboxyaminoimidazole  (cytoplasm)
   Genes: fig|85698.283.peg.1322

11. Phosphoribosylglycinamide formyltransferase (GARFT), EC 2.1.2.2
   10-Formyltetrahydrofolate + N1-(5-Phospho-D-ribosyl)glycinamide <-> H+ + 5,6,7,8-Tetrahydrofolate + N2-Formyl-N1-(5-phospho-D-ribosyl)glycinamide  (cytoplasm)
   Genes: fig|85698.283.peg.3297

12. Phosphoribosylaminoimidazolecarboxamide formyltransferase (AICART), EC 2.1.2.3
   10-Formyltetrahydrofolate + 5-Amino-1-(5-Phospho-D-ribosyl)imidazole-4-carboxamide <-> 5,6,7,8-Tetrahydrofolate + 5-Formamido-1-(5-phospho-D-ribosyl)imidazole-4-carboxamide  (cytoplasm)
   Genes: fig|85698.283.peg.5033

13. IMP cyclohydrolase (IMPC), EC 2.1.2.3, 3.5.4.10
   IMP + H2O <-> 5-Formamido-1-(5-phospho-D-ribosyl)imidazole-4-carboxamide  (cytoplasm)
   Genes: fig|85698.283.peg.5033

14. Dihydoorotic acid dehydrogenase (quinone8) (DHORD2)
   (S)-Dihydroorotate + Ubiquinone-8 -> Ubiquinol-8 + Orotate  (cytoplasm)
   Genes: fig|85698.283.peg.5002

15. CTP synthase (glutamine) (CTPS2), EC 6.3.4.2
   ATP + UTP + L-Glutamine + H2O -> 2 H+ + CTP + ADP + Phosphate + L-Glutamate  (cytoplasm)
   Genes: fig|85698.283.peg.4528

16. Aspartate carbamoyltransferase (ASPCT), EC 2.1.3.2
   L-Aspartate + Carbamoyl phosphate -> H+ + Phosphate + N-Carbamoyl-L-aspartate  (cytoplasm)
   Genes: fig|85698.283.peg.5464 or fig|85698.283.peg.4330

17. Phosphoribosylaminoimidazolesuccinocarboxamide synthase (PRASCSi), EC 6.3.2.6
   L-Aspartate + 5-amino-1-(5-phospho-D-ribosyl)imidazole-4-carboxylate + ATP -> H+ + ADP + Phosphate + (S)-2-[5-Amino-1-(5-phospho-D-ribosyl)imidazole-4-carboxamido]succinate  (cytoplasm)
   Genes: fig|85698.283.peg.1319

18. Adenylosuccinate lyase (ADSL2r), EC 4.3.2.2
   (S)-2-[5-Amino-1-(5-phospho-D-ribosyl)imidazole-4-carboxamido]succinate <-> 5-Amino-1-(5-Phospho-D-ribosyl)imidazole-4-carboxamide + Fumarate  (cytoplasm)
   Genes: fig|85698.283.peg.4266

19. Adenylsuccinate lyase (ADSL1r), EC 4.3.2.2
   N6-(1,2-Dicarboxyethyl)-AMP <-> Fumarate + AMP  (cytoplasm)
   Genes: fig|85698.283.peg.4266

20. Fumarate dependent DHORD (DHORDfum), EC 1.3.98.1
   (S)-Dihydroorotate + Fumarate -> Orotate + Succinate  (cytoplasm)

21. Purine Nucleoside Phorphoramidase (PNSPA)
   GMP-N-?-(N-?-acetyl lysine methyl ester) 5'-phosphoramidate + H2O -> N-?-acetyl lysine methyl ester + GMP  (cytoplasm)
   Genes: fig|85698.283.peg.5893

22. GMP reductase (GMPR), EC 1.7.1.7
   2 H+ + GMP + NADPH -> IMP + Ammonium + NADP+  (cytoplasm)
   Genes: fig|85698.283.peg.2986

23. IMP dehydrogenase (IMPD), EC 1.1.1.205
   IMP + NAD+ + H2O -> H+ + Xanthosine 5'-phosphate + NADH  (cytoplasm)
   Genes: fig|85698.283.peg.2986

24. GMP synthase (GMPS2), EC 6.3.5.2
   ATP + L-Glutamine + Xanthosine 5'-phosphate + H2O -> 2 H+ + Diphosphate + L-Glutamate + GMP + AMP  (cytoplasm)
   Genes: fig|85698.283.peg.2985

25. GMP synthase (GMPS), EC 6.3.5.2
   Ammonium + ATP + Xanthosine 5'-phosphate -> 2 H+ + Diphosphate + GMP + AMP  (cytoplasm)
   Genes: fig|85698.283.peg.2985

26. Adenylosuccinate synthase (ADSS), EC 6.3.4.4
   L-Aspartate + IMP + GTP -> 2 H+ + Phosphate + GDP + N6-(1,2-Dicarboxyethyl)-AMP  (cytoplasm)
   Genes: fig|85698.283.peg.1549

27. Dihydroorotic acid (menaquinone-8) (DHORD5)
   (S)-Dihydroorotate + Menaquinone 8 -> Menaquinol 8 + Orotate  (cytoplasm)